Cardiolipin Biosynthesis CL(a-13:0/i-13:0/i-24:0/i-21:0)[rac] (PW387929)

Organism: Homo sapiens
Category: Metabolic

Description:
Cardiolipin (CL) is an important component of the inner mitochondrial membrane where it constitutes about 20% of the total lipid composition. It is essential for the optimal function of numerous enzymes that are involved in mitochondrial energy metabolism (Wikipedia). Cardiolipin biosynthesis occurs mainly in the mitochondria, but there also exists an alternative synthesis route for CDP-diacylglycerol that takes place in the endoplasmic reticulum. This second route may supplement this pathway. All membrane-localized enzymes are coloured dark green in the image. First, dihydroxyacetone phosphate (or glycerone phosphate) from glycolysis is used by the cytosolic enzyme glycerol-3-phosphate dehydrogenase [NAD(+)] to synthesize sn-glycerol 3-phosphate. Second, the mitochondrial outer membrane enzyme glycerol-3-phosphate acyltransferase esterifies an acyl-group to the sn-1 position of sn-glycerol 3-phosphate to form 1-acyl-sn-glycerol 3-phosphate (lysophosphatidic acid or LPA). Third, the enzyme 1-acyl-sn-glycerol-3-phosphate acyltransferase converts LPA into phosphatidic acid (PA or 1,2-diacyl-sn-glycerol 3-phosphate) by esterifying an acyl-group to the sn-2 position of the glycerol backbone. PA is then transferred to the inner mitochondrial membrane to continue cardiolipin synthesis. Fourth, magnesium-dependent phosphatidate cytidylyltransferase catalyzes the conversion of PA into CDP-diacylglycerol. Fifth, CDP-diacylglycerol--glycerol-3-phosphate 3-phosphatidyltransferase synthesizes phosphatidylglycerophosphate (PGP). Sixth, phosphatidylglycerophosphatase and protein-tyrosine phosphatase dephosphorylates PGP to form phosphatidylglycerol (PG). Last, cardiolipin synthase catalyzes the synthesis of cardiolipin by transferring a phosphatidyl group from a second CDP-diacylglycerol to PG. It requires a divalent metal cation cofactor.

Proteins:
Glycerol-3-phosphate dehydrogenase [NAD(+)], cytoplasmic (GPD1, P21695); 1-Acyl-sn-glycerol-3-phosphate acyltransferase epsilon (AGPAT5, Q9NUQ2); Phosphatidate cytidylyltransferase 2 (CDS2, O95674); CDP-diacylglycerol--glycerol-3-phosphate 3-phosphatidyltransferase, mitochondrial (PGS1, Q32NB8); Phosphatidylglycerophosphatase and protein-tyrosine phosphatase 1 (PTPMT1, Q8WUK0); Cardiolipin synthase (CRLS1, Q9UJA2); Glycerol-3-phosphate acyltransferase

Genes in the diagram:
GPAM

Metabolites:
Anteisotridecanoyl-CoA; CDP-DG(a-13:0/i-13:0); CDP-DG(i-24:0/i-21:0); Coenzyme A; Cytidine monophosphate; Cytidine triphosphate; Dihydroxyacetone phosphate; Glycerol 3-phosphate; Hydrogen Ion; Isotridecanoyl-CoA; LysoPA(a-13:0/0:0); NAD; NADH; PA(a-13:0/i-13:0); PG(16:0/16:0); PGP(a-13:0/i-13:0); Phosphate; Pyrophosphate; Water

Reactions among these elements:
1. Dihydroxyacetone phosphate + NADH => Glycerol 3-phosphate + NAD; catalysed by Glycerol-3-phosphate dehydrogenase [NAD(+)], cytoplasmic (GPD1)
2. Anteisotridecanoyl-CoA + Glycerol 3-phosphate => Coenzyme A + LysoPA(a-13:0/0:0); catalysed by Glycerol-3-phosphate acyltransferase (GPAM)
3. LysoPA(a-13:0/0:0) + Isotridecanoyl-CoA => PA(a-13:0/i-13:0) + Coenzyme A; catalysed by 1-Acyl-sn-glycerol-3-phosphate acyltransferase epsilon (AGPAT5)
4. Cytidine triphosphate + PA(a-13:0/i-13:0) => Pyrophosphate + CDP-DG(a-13:0/i-13:0); catalysed by Phosphatidate cytidylyltransferase 2 (CDS2)
5. CDP-DG(a-13:0/i-13:0) + Glycerol 3-phosphate => PGP(a-13:0/i-13:0) + Cytidine monophosphate; catalysed by CDP-diacylglycerol--glycerol-3-phosphate 3-phosphatidyltransferase, mitochondrial (PGS1)

References:
PMID 16678169, PMID 21173190, PMID 22409430, PMID 18238778, PMID 16460752